Histidine metabolism in an organism or community that the file does not name
Subsystem of C_bolteae (behzadk/ParaGEM), a genome-scale metabolic model of an organism or community that the file does not name. It holds 10 reactions and 14 genes.
The model file names no subsystems; reactions are grouped by the subsystem or pathway that their identifiers have in BiGG, VMH, KEGG or MetaCyc, so a group may be only a fragment of its pathway.

reaction | equation | compartment | EC | gene rule | PMID
ALLTAHr: Allantoate amidinohydrolase  reversible | Allantoate + H2O <=> (-)-Ureidoglycolate + Urea | cytosol | 3.5.3.4 | EDP12737_1 | -
PRMICI: 1-(5-phosphoribosyl)-5-[(5-phosphoribosylamino)methylideneamino)imidazole-4-carboxamide isomerase | 1-(5-Phosphoribosyl)-5-[(5-phosphoribosylamino)methylideneamino]imidazole-4-carboxamide <=> 5-[(5-phospho-1-deoxyribulos-1-ylamino)methylideneamino]-1-(5-phosphoribosyl)imidazole-4-carboxamide | cytosol | 5.3.1.16 | EDP15764_1 | -
IG3PS: Imidazole-glycerol-3-phosphate synthase | L-Glutamine + 5-[(5-phospho-1-deoxyribulos-1-ylamino)methylideneamino]-1-(5-phosphoribosyl)imidazole-4-carboxamide => 5-Amino-1-(5-Phospho-D-ribosyl)imidazole-4-carboxamide + D-erythro-1-(Imidazol-4-yl)glycerol 3-phosphate + L-Glutamate + H+ | cytosol | 4.1.3.- | EDP16508_1 or (EDP16508_1 and EDP16509_1) | -
IGPDH: Imidazoleglycerol-phosphate dehydratase | D-erythro-1-(Imidazol-4-yl)glycerol 3-phosphate => H2O + 3-(Imidazol-4-yl)-2-oxopropyl phosphate | cytosol | 4.2.1.19 | EDP15765_1 | -
HSTPT: Histidinol-phosphate transaminase | L-Glutamate + 3-(Imidazol-4-yl)-2-oxopropyl phosphate => 2-Oxoglutarate + L-Histidinol phosphate | cytosol | 2.6.1.9 | EDP19046_1 | -
HISTP: Histidinol-phosphatase | H2O + L-Histidinol phosphate => L-Histidinol + Phosphate | cytosol | 3.1.3.15 | EDP13539_1 or EDP14379_1 or EDP14670_1 | -
HISTD: Histidinol dehydrogenase | H2O + L-Histidinol + 2 NAD+ => 3 H+ + L-Histidine + 2 NADH | cytosol | 1.1.1.23 | EDP15766_1 | -
PRPPS: Phosphoribosylpyrophosphate synthetase | ATP + Alpha-D-Ribose 5-phosphate <=> AMP + H+ + 5-Phospho-alpha-D-ribose 1-diphosphate | cytosol | 2.7.6.1 | EDP15853_1 or EDP17252_1 | -
ATPPRT: ATP phosphoribosyltransferase | ATP + 5-Phospho-alpha-D-ribose 1-diphosphate => Diphosphate + 1-(5-Phosphoribosyl)-ATP | cytosol | 2.4.2.17 | EDP15767_1 | -
PRATPP: Phosphoribosyl-ATP pyrophosphatase | H2O + 1-(5-Phosphoribosyl)-ATP => H+ + Diphosphate + 1-(5-Phosphoribosyl)-AMP | cytosol | 3.6.1.31 | EDP15763_1 | -